Cardiolipin Biosynthesis CL(i-14:0/i-19:0/i-21:0/i-24:0) (SMP0526029)

Organism: Mus musculus
Category: Metabolite Pathway / Metabolic

Reactions among these elements
1. Dihydroxyacetone phosphate + NADH => Glycerol 3-phosphate + NAD; enzyme: Glycerol-3-phosphate dehydrogenase [NAD(+)], cytoplasmic (Gpd1)
2. Isotetradecanoyl-CoA + Glycerol 3-phosphate => Coenzyme A + LysoPA(i-14:0/0:0); enzyme: Glycerol-3-phosphate acyltransferase

Proteins
Glycerol-3-phosphate dehydrogenase [NAD(+)], cytoplasmic (Gpd1, P13707); Glycerol-3-phosphate dehydrogenase [NAD(+)], cytoplasmic (Gpd1, Q5DTS5); 1-Acyl-sn-glycerol-3-phosphate acyltransferase epsilon (Agpat5, Q9D1E8); 1-acyl-sn-glycerol-3-phosphate acyltransferase epsilon (Agpat5, Q8CGN6); Phosphatidate cytidylyltransferase 2 (Cds2, Q99L43); Phosphatidate cytidylyltransferase 2 (Cds2, Q6NSU1); CDP-diacylglycerol--glycerol-3-phosphate 3-phosphatidyltransferase, mitochondrial (Pgs1, Q8BHF7); CDP-diacylglycerol--glycerol-3-phosphate 3-phosphatidyltransferase, mitochondrial (Pgs1, Q8R4R7); Phosphatidylglycerophosphatase and protein-tyrosine phosphatase 1 (Ptpmt1, Q66GT5); Phosphatidylglycerophosphatase and protein-tyrosine phosphatase 1 (Ptpmt1, Q9D622); Glycerol-3-phosphate acyltransferase; Cardiolipin synthase

Genes in the diagram
Gpam, Crls1

Metabolites
CDP-DG(i-14:0/i-19:0); CDP-DG(i-21:0/i-24:0); Coenzyme A; Cytidine monophosphate; Cytidine triphosphate; Dihydroxyacetone phosphate; Glycerol 3-phosphate; Hydrogen Ion; Isononadecanoyl-CoA; Isotetradecanoyl-CoA; LysoPA(i-14:0/0:0); NAD; NADH; PG(16:0/16:0); Phosphate; Pyrophosphate; Water

Description
Cardiolipin (CL) is an important component of the inner mitochondrial membrane where it constitutes about 20% of the total lipid composition. It is essential for the optimal function of numerous enzymes that are involved in mitochondrial energy metabolism (Wikipedia). Cardiolipin biosynthesis occurs mainly in the mitochondria, but there also exists an alternative synthesis route for CDP-diacylglycerol that takes place in the endoplasmic reticulum. This second route may supplement this pathway. All membrane-localized enzymes are coloured dark green in the image. First, dihydroxyacetone phosphate (or glycerone phosphate) from glycolysis is used by the cytosolic enzyme glycerol-3-phosphate dehydrogenase [NAD(+)] to synthesize sn-glycerol 3-phosphate. Second, the mitochondrial outer membrane enzyme glycerol-3-phosphate acyltransferase esterifies an acyl-group to the sn-1 position of sn-glycerol 3-phosphate to form 1-acyl-sn-glycerol 3-phosphate (lysophosphatidic acid or LPA). Third, the enzyme 1-acyl-sn-glycerol-3-phosphate acyltransferase converts LPA into phosphatidic acid (PA or 1,2-diacyl-sn-glycerol 3-phosphate) by esterifying an acyl-group to the sn-2 position of the glycerol backbone. PA is then transferred to the inner mitochondrial membrane to continue cardiolipin synthesis. Fourth, magnesium-dependent phosphatidate cytidylyltransferase catalyzes the conversion of PA into CDP-diacylglycerol. Fifth, CDP-diacylglycerol--glycerol-3-phosphate 3-phosphatidyltransferase synthesizes phosphatidylglycerophosphate (PGP). Sixth, phosphatidylglycerophosphatase and protein-tyrosine phosphatase dephosphorylates PGP to form phosphatidylglycerol (PG). Last, cardiolipin synthase catalyzes the synthesis of cardiolipin by transferring a phosphatidyl group from a second CDP-diacylglycerol to PG. It requires a divalent metal cation cofactor.

References
PMID 3027100, PMID 3755721, PMID 3015943, PMID 1721057, PMID 16682971, PMID 16141072